Cardiolipin Biosynthesis CL(i-12:0/15:0/i-15:0/21:0) (SMP0232508)

Organism: Homo sapiens
Category: Metabolite Pathway / Metabolic

Reactions among these elements
1. Dihydroxyacetone phosphate + NADH => Glycerol 3-phosphate + NAD; enzyme: Glycerol-3-phosphate dehydrogenase [NAD(+)], cytoplasmic (GPD1)
2. Isododecanoyl-CoA + Glycerol 3-phosphate => Coenzyme A + LysoPA(i-12:0/0:0); enzyme: Glycerol-3-phosphate acyltransferase (GPAM)

Proteins
Glycerol-3-phosphate dehydrogenase [NAD(+)], cytoplasmic (GPD1, P21695); 1-Acyl-sn-glycerol-3-phosphate acyltransferase epsilon (AGPAT5, Q9NUQ2); Phosphatidate cytidylyltransferase 2 (CDS2, O95674); CDP-diacylglycerol--glycerol-3-phosphate 3-phosphatidyltransferase, mitochondrial (PGS1, Q32NB8); Phosphatidylglycerophosphatase and protein-tyrosine phosphatase 1 (PTPMT1, Q8WUK0); Cardiolipin synthase (CRLS1, Q9UJA2); Glycerol-3-phosphate acyltransferase

Genes in the diagram
GPAM

Metabolites
Coenzyme A; Cytidine monophosphate; Cytidine triphosphate; Dihydroxyacetone phosphate; Glycerol 3-phosphate; Hydrogen Ion; Isododecanoyl-CoA; LysoPA(i-12:0/0:0); NAD; NADH; Pentadecanoyl-CoA; PG(16:0/16:0); Phosphate; Pyrophosphate; Water

Description
Cardiolipin (CL) is an important component of the inner mitochondrial membrane where it constitutes about 20% of the total lipid composition. It is essential for the optimal function of numerous enzymes that are involved in mitochondrial energy metabolism (Wikipedia). Cardiolipin biosynthesis occurs mainly in the mitochondria, but there also exists an alternative synthesis route for CDP-diacylglycerol that takes place in the endoplasmic reticulum. This second route may supplement this pathway. All membrane-localized enzymes are coloured dark green in the image. First, dihydroxyacetone phosphate (or glycerone phosphate) from glycolysis is used by the cytosolic enzyme glycerol-3-phosphate dehydrogenase [NAD(+)] to synthesize sn-glycerol 3-phosphate. Second, the mitochondrial outer membrane enzyme glycerol-3-phosphate acyltransferase esterifies an acyl-group to the sn-1 position of sn-glycerol 3-phosphate to form 1-acyl-sn-glycerol 3-phosphate (lysophosphatidic acid or LPA). Third, the enzyme 1-acyl-sn-glycerol-3-phosphate acyltransferase converts LPA into phosphatidic acid (PA or 1,2-diacyl-sn-glycerol 3-phosphate) by esterifying an acyl-group to the sn-2 position of the glycerol backbone. PA is then transferred to the inner mitochondrial membrane to continue cardiolipin synthesis. Fourth, magnesium-dependent phosphatidate cytidylyltransferase catalyzes the conversion of PA into CDP-diacylglycerol. Fifth, CDP-diacylglycerol--glycerol-3-phosphate 3-phosphatidyltransferase synthesizes phosphatidylglycerophosphate (PGP). Sixth, phosphatidylglycerophosphatase and protein-tyrosine phosphatase dephosphorylates PGP to form phosphatidylglycerol (PG). Last, cardiolipin synthase catalyzes the synthesis of cardiolipin by transferring a phosphatidyl group from a second CDP-diacylglycerol to PG. It requires a divalent metal cation cofactor.

References
PMID 16678169, PMID 21173190, PMID 22409430, PMID 16460752, PMID 24549054, PMID 7772607, PMID 14702039, PMID 17974005